AGORA2 Enterococcus faecalis SF24413, a genome-scale metabolic model of Enterococcus faecalis SF24413: subsystems with one or two reactions

1. 4-oxalocrotonate tautomerase, EC 5.3.2.6
   2-Hydroxymuconate ⇌ 4-Oxalocrotonate  (cytosol)
   Genes: UCC_RS15465
Subsystem: Benzoate degradation

1. 4-Nitrophenyl phosphate phosphohydrolase, EC 3.1.3.1, 3.1.3.2, 3.1.3.41
   4-nitrophenyl phosphate(2-) + H2O → H+ + phosphate + 4-Hydroxynitrobenzene, p-Nitrophenol  (cytosol)
   Genes: UCC_RS16345
Subsystem: Aminobenzoate degradation

1. L-ascorbate 6-phosphate lactonase, EC 3.1.1.-
   L-ascorbate-6-phosphate + H2O → 3-keto-L-gulonate-6-phosphate + H+  (cytosol)
   Genes: UCC_RS07985
Subsystem: Ascorbate and aldarate metabolism

1. Aspartate 1-Decarboxylase, EC 4.1.1.11, 4.1.1.15
   L-aspartate + H+ → beta-alanine + CO2  (cytosol)
   Genes: 1158619.3.1795.peg
Subsystem: Beta-alanine metabolism

1. biotin-carboxyl-carrier-protein:carbon-dioxide ligase (ADP-forming)
   Holocarboxylase (biotin covalent bound to Lys residue of apoC) + ATP + Bicarbonate → ADP + Carboxybiotin-carboxyl-carrier protein + H+ + phosphate  (cytosol)
   Genes: UCC_RS15560 and unknown gene and UCC_RS17525 and UCC_RS15550
Subsystem: Biotin metabolism

1. Glucose-1-Phosphate Thymidylyltransferase, EC 2.7.7.24
   dTTP + D-Glucose 1-phosphate + H+ → dTDP-glucose(2-) + Diphosphate  (cytosol)
   Genes: UCC_RS12220
2. DTDPglucose 4, 6-Dehydratase, EC 4.2.1.46
   dTDP-glucose(2-) → dTDP-4-dehydro-6-deoxy-alpha-D-glucose(2-) + H2O  (cytosol)
   Genes: UCC_RS12210 or UCC_RS12125
Subsystem: Nucleotide sugar metabolism

1. B-galactosidase (Lactulose)
   H2O + Lactulose → D-Fructose + D-Galactose  (cytosol)
   Genes: 1158619.3.1789_15.peg or 1158619.3.845_15.peg
Subsystem: Heparan sulfate degradation

1. glutamyl-tRNA reductase, EC 1.2.1.70
   L-Glutamyl-tRNA(Glu) + H+ + NADPH → L-Glutamate 1-semialdehyde + NADP+ + tRNA (Glu)  (cytosol)
2. Glutamyl-tRNA synthetase, EC 6.1.1.17
   ATP + L-glutamate + tRNA (Glu) → AMP + L-Glutamyl-tRNA(Glu) + Diphosphate  (cytosol)
   Genes: UCC_RS18190
Subsystem: tRNA Charging

1. GTP Cyclohydrolase I, EC 3.5.4.16
   GTP + H2O → 7,8-dihydroneopterin 3-triphosphate(4-) + Formate + H+  (cytosol)
   Genes: 1158619.3.3070_1.peg
Subsystem: Tetrahydrobiopterin metabolism

1. Carboxylic Acid Dissociation, EC 4.2.1.1
   CO2 + H2O ⇌ H+ + Bicarbonate  (cytosol)
Subsystem: Miscellaneous

1. Cystathionine Gamma-Lyase, EC 4.4.1.1
   H2O + selenomethionine ⇌ 2-Oxobutanoate + Methaneselenol + Ammonium  (cytosol)
   Genes: 1158619.3.409.peg
2. Selenophosphate Synthase, EC 2.7.9.3
   ATP + H2O + Selenide → AMP + phosphate + Selenophosphate  (cytosol)
   Genes: UCC_RS13835
Subsystem: Selenoamino acid metabolism

1. isochorismatase, EC 3.3.2.1
   H2O + Isochorismate → 2,3-Dihydro-2,3-dihydroxybenzoate + Pyruvate  (cytosol)
   Genes: UCC_RS16860
Subsystem: Biosynthesis of siderophore group nonribosomal peptides

1. Oxaloacetate Decarboxylase, EC 1.1.1.38, 1.1.1.40, 4.1.1.-, 4.1.1.3
   H+ + Oxaloacetate → CO2 + Pyruvate  (cytosol)
   Genes: UCC_RS17905 or UCC_RS17945 or UCC_RS17940 or UCC_RS17900
2. ATP:(R)-Glycerate 3-Phosphotransferase Ec:2.7.1.31
   ATP + D-glycerate → 3-Phospho-D-glycerate + ADP + H+  (cytosol)
   Genes: UCC_RS06195 or UCC_RS14195
Subsystem: Unassigned

1. Inorganic Diphosphatase, EC 3.6.1.1
   H2O + Diphosphate → H+ + 2 phosphate  (cytosol)
   Genes: UCC_RS10040
Subsystem: Oxidative phosphorylation

1. RE1944, EC 2.3.1.65
   ATP + Lipoate ⇌ lipoyl-AMP(1-) + Diphosphate  (cytosol)
   Genes: UCC_RS05540 or UCC_RS15170
Subsystem: Lipoate metabolism

1. dTDP-4-dehydrorhamnose reductase, reversible, EC 1.1.1.133
   dTDP-4-dehydro-6-deoxy-L-mannose(2-) + H+ + NADPH ⇌ dTDP-L-rhamnose + NADP+  (cytosol)
   Genes: UCC_RS12205
Subsystem: Lipopolysaccharide biosynthesis

1. Peptide-methionine thioredoxin-disulfide S-oxidoreductase
   H2O + Peptide-L-methionine + Oxidized thioredoxin ⇌ Peptide-L-methionine (R)-S-oxide + Reduced thioredoxin  (cytosol)
   Genes: UCC_RS17205
Subsystem: Others

1. Thioredoxin reductase (EC 1.8.1.9)
   H+ + NADPH + Oxidized thioredoxin ⇌ NADP+ + Reduced thioredoxin  (cytosol)
   Genes: UCC_RS15710 or UCC_RS09075
Subsystem: Sulfur metabolism